Arachidonic acid metabolism in Homo sapiens
Subsystem of blankName (saracardoso/Metabolic_Models), a genome-scale metabolic model of Homo sapiens. It holds 118 reactions and 107 genes.

1. MAR00931, EC 1.14.14.1
   arachidonate + H+ + NADPH + O2 → 7-HETE + H2O + NADP+  (cytosol)
   Genes: CYP3A43 or CYP2D6 or CYP3A5 or CYP2C18 or CYP2E1 or CYP2J2 or CYP19A1 or CYP1B1 or CYP2C9 or CYP2C8 or CYP1A1 or CYP1A2 or CYP4B1 or CYP2U1 or CYP3A4 or CYP3A7 or CYP2C19 or CYP2S1 or CYP4F11 or CYP4Z1 or CYP4F12 or CYP4X1 or CYP4F8 or CYP2B6 or CYP2F1 or CYP2A13 or CYP2A7 or CYP2A6 or CYP3A7-CYP3A51P

2. MAR00932, EC 1.14.14.1
   arachidonate + H+ + NADPH + O2 → 8-HETE + H2O + NADP+  (cytosol)
   Genes: CYP3A43 or CYP2D6 or CYP3A5 or CYP2C18 or CYP2E1 or CYP2J2 or CYP19A1 or CYP1B1 or CYP2C9 or CYP2C8 or CYP1A1 or CYP1A2 or CYP4B1 or CYP2U1 or CYP3A4 or CYP3A7 or CYP2C19 or CYP2S1 or CYP4F11 or CYP4Z1 or CYP4F12 or CYP4X1 or CYP4F8 or CYP2B6 or CYP2F1 or CYP2A13 or CYP2A7 or CYP2A6 or CYP3A7-CYP3A51P

3. MAR00933, EC 1.14.14.1
   arachidonate + H+ + NADPH + O2 → 9-HETE + H2O + NADP+  (cytosol)
   Genes: CYP3A43 or CYP2D6 or CYP3A5 or CYP2C18 or CYP2E1 or CYP2J2 or CYP19A1 or CYP1B1 or CYP2C9 or CYP2C8 or CYP1A1 or CYP1A2 or CYP4B1 or CYP2U1 or CYP3A4 or CYP3A7 or CYP2C19 or CYP2S1 or CYP4F11 or CYP4Z1 or CYP4F12 or CYP4X1 or CYP4F8 or CYP2B6 or CYP2F1 or CYP2A13 or CYP2A7 or CYP2A6 or CYP3A7-CYP3A51P

4. MAR00934, EC 1.14.14.1
   arachidonate + H+ + NADPH + O2 → 10-HETE + H2O + NADP+  (cytosol)
   Genes: CYP3A43 or CYP2D6 or CYP3A5 or CYP2C18 or CYP2E1 or CYP2J2 or CYP19A1 or CYP1B1 or CYP2C9 or CYP2C8 or CYP1A1 or CYP1A2 or CYP4B1 or CYP2U1 or CYP3A4 or CYP3A7 or CYP2C19 or CYP2S1 or CYP4F11 or CYP4Z1 or CYP4F12 or CYP4X1 or CYP4F8 or CYP2B6 or CYP2F1 or CYP2A13 or CYP2A7 or CYP2A6 or CYP3A7-CYP3A51P Closed in the default model.

5. MAR00935, EC 1.14.14.1
   arachidonate + H+ + NADPH + O2 → 11-HETE + H2O + NADP+  (cytosol)
   Genes: CYP3A43 or CYP2D6 or CYP3A5 or CYP2C18 or CYP2E1 or CYP2J2 or CYP19A1 or CYP1B1 or CYP2C9 or CYP2C8 or CYP1A1 or CYP1A2 or CYP4B1 or CYP2U1 or CYP3A4 or CYP3A7 or CYP2C19 or CYP2S1 or CYP4F11 or CYP4Z1 or CYP4F12 or CYP4X1 or CYP4F8 or CYP2B6 or CYP2F1 or CYP2A13 or CYP2A7 or CYP2A6 or CYP3A7-CYP3A51P

6. MAR00936, EC 1.14.14.1
   arachidonate + H+ + NADPH + O2 → 13-HETE + H2O + NADP+  (cytosol)
   Genes: CYP3A43 or CYP2D6 or CYP3A5 or CYP2C18 or CYP2E1 or CYP2J2 or CYP19A1 or CYP1B1 or CYP2C9 or CYP2C8 or CYP1A1 or CYP1A2 or CYP4B1 or CYP2U1 or CYP3A4 or CYP3A7 or CYP2C19 or CYP2S1 or CYP4F11 or CYP4Z1 or CYP4F12 or CYP4X1 or CYP4F8 or CYP2B6 or CYP2F1 or CYP2A13 or CYP2A7 or CYP2A6 or CYP3A7-CYP3A51P

7. MAR00937, EC 1.14.14.1
   arachidonate + H+ + NADPH + O2 → 16(R)-HETE + H2O + NADP+  (cytosol)
   Genes: CYP3A43 or CYP2D6 or CYP3A5 or CYP2C18 or CYP2E1 or CYP2J2 or CYP19A1 or CYP1B1 or CYP2C9 or CYP2C8 or CYP1A1 or CYP1A2 or CYP4B1 or CYP2U1 or CYP3A4 or CYP3A7 or CYP2C19 or CYP2S1 or CYP4F11 or CYP4Z1 or CYP4F12 or CYP4X1 or CYP4F8 or CYP2B6 or CYP2F1 or CYP2A13 or CYP2A7 or CYP2A6
   KEGG R07054; MetaNetX MNXR110764

8. MAR00938, EC 1.14.14.1
   arachidonate + H+ + NADPH + O2 → 17-HETE + H2O + NADP+  (cytosol)
   Genes: CYP3A43 or CYP2D6 or CYP3A5 or CYP2C18 or CYP2E1 or CYP2J2 or CYP19A1 or CYP1B1 or CYP2C9 or CYP2C8 or CYP1A1 or CYP1A2 or CYP4B1 or CYP2U1 or CYP3A4 or CYP3A7 or CYP2C19 or CYP2S1 or CYP4F11 or CYP4Z1 or CYP4F12 or CYP4X1 or CYP4F8 or CYP2B6 or CYP2F1 or CYP2A13 or CYP2A7 or CYP2A6 or CYP3A7-CYP3A51P

9. MAR00939, EC 1.14.14.1
   arachidonate + H+ + NADPH + O2 → 18-HETE + H2O + NADP+  (cytosol)
   Genes: CYP3A43 or CYP2D6 or CYP3A5 or CYP2C18 or CYP2E1 or CYP2J2 or CYP19A1 or CYP1B1 or CYP2C9 or CYP2C8 or CYP1A1 or CYP1A2 or CYP4B1 or CYP2U1 or CYP3A4 or CYP3A7 or CYP2C19 or CYP2S1 or CYP4F11 or CYP4Z1 or CYP4F12 or CYP4X1 or CYP4F8 or CYP2B6 or CYP2F1 or CYP2A13 or CYP2A7 or CYP2A6 or CYP3A7-CYP3A51P

10. MAR00940, EC 1.14.14.1
   arachidonate + H+ + NADPH + O2 → 19(S)-HETE + H2O + NADP+  (cytosol)
   Genes: CYP3A43 or CYP2D6 or CYP3A5 or CYP2C18 or CYP2E1 or CYP2J2 or CYP19A1 or CYP1B1 or CYP2C9 or CYP2C8 or CYP1A1 or CYP1A2 or CYP4B1 or CYP2U1 or CYP3A4 or CYP3A7 or CYP2C19 or CYP2S1 or CYP4F11 or CYP4Z1 or CYP4F12 or CYP4X1 or CYP4F8 or CYP2B6 or CYP2F1 or CYP2A13 or CYP2A7 or CYP2A6
   KEGG R07046; MetaNetX MNXR110756

11. MAR00941, EC 1.14.15.3
   arachidonate + H+ + NADPH + O2 → 20-hydroxy-arachidonate + H2O + NADP+  (cytosol)
   Genes: CYP4A22 or CYP4A11
   KEGG R07041; MetaNetX MNXR110751 Closed in the default model.

12. MAR00942, EC 1.14.14.1
   arachidonate + H+ + NADPH + O2 → 5,6-EET + H2O + NADP+  (cytosol)
   Genes: CYP3A43 or CYP2D6 or CYP3A5 or CYP2C18 or CYP2E1 or CYP2J2 or CYP19A1 or CYP1B1 or CYP2C9 or CYP2C8 or CYP1A1 or CYP1A2 or CYP4B1 or CYP2U1 or CYP3A4 or CYP3A7 or CYP2C19 or CYP2S1 or CYP4F11 or CYP4Z1 or CYP4F12 or CYP4X1 or CYP4F8 or CYP2B6 or CYP2F1 or CYP2A13 or CYP2A7 or CYP2A6
   KEGG R07052; MetaNetX MNXR110762 Closed in the default model.

13. MAR00945, EC 3.3.2.9, 3.3.2.10
   5,6-EET + H2O → 5,6-DHET  (cytosol)
   Genes: EPHX2 or EPHX1
   KEGG R07111; MetaNetX MNXR110819

14. MAR00943, EC 1.14.14.1
   arachidonate + FADH2 + O2 → 5,6-EET + FAD + H2O  (cytosol)
   Genes: CYP3A43 or CYP2D6 or CYP3A5 or CYP2C18 or CYP2E1 or CYP2J2 or CYP19A1 or CYP1B1 or CYP2C9 or CYP2C8 or CYP1A1 or CYP1A2 or CYP4B1 or CYP2U1 or CYP3A4 or CYP3A7 or CYP2C19 or CYP2S1 or CYP4F11 or CYP4Z1 or CYP4F12 or CYP4X1 or CYP4F8 or CYP2B6 or CYP2F1 or CYP2A13 or CYP2A7 or CYP2A6 or CYP3A7-CYP3A51P
   Evidence: PMID 8651708
   MetaNetX MNXR103862 Closed in the default model.

15. MAR00944, EC 1.14.14.1
   arachidonate + FADH2 + O2 → 5,6-EET + FAD + H2O  (endoplasmic reticulum)
   Genes: CYP3A43 or CYP2D6 or CYP3A5 or CYP2C18 or CYP2E1 or CYP2J2 or CYP19A1 or CYP1B1 or CYP2C9 or CYP2C8 or CYP1A1 or CYP1A2 or CYP4B1 or CYP2U1 or CYP3A4 or CYP3A7 or CYP2C19 or CYP2S1 or CYP4F11 or CYP4Z1 or CYP4F12 or CYP4X1 or CYP4F8 or CYP2B6 or CYP2F1 or CYP2A13 or CYP2A7 or CYP2A6 or CYP3A7-CYP3A51P
   Evidence: PMID 8651708
   MetaNetX MNXR103862

16. MAR00946, EC 1.14.14.1
   arachidonate + H+ + NADPH + O2 → 8,9-EET + H2O + NADP+  (cytosol)
   Genes: CYP3A43 or CYP2D6 or CYP3A5 or CYP2C18 or CYP2E1 or CYP2J2 or CYP19A1 or CYP1B1 or CYP2C9 or CYP2C8 or CYP1A1 or CYP1A2 or CYP4B1 or CYP2U1 or CYP3A4 or CYP3A7 or CYP2C19 or CYP2S1 or CYP4F11 or CYP4Z1 or CYP4F12 or CYP4X1 or CYP4F8 or CYP2B6 or CYP2F1 or CYP2A13 or CYP2A7 or CYP2A6
   KEGG R07051; MetaNetX MNXR110761 Closed in the default model.

17. MAR00949, EC 3.3.2.9, 3.3.2.10
   8,9-EET + H2O → 8,9-DHET  (cytosol)
   Genes: EPHX2 or EPHX1
   KEGG R07110; MetaNetX MNXR110818

18. MAR00947, EC 1.14.14.1
   arachidonate + FADH2 + O2 → 8,9-EET + FAD + H2O  (cytosol)
   Genes: CYP3A43 or CYP2D6 or CYP3A5 or CYP2C18 or CYP2E1 or CYP2J2 or CYP19A1 or CYP1B1 or CYP2C9 or CYP2C8 or CYP1A1 or CYP1A2 or CYP4B1 or CYP2U1 or CYP3A4 or CYP3A7 or CYP2C19 or CYP2S1 or CYP4F11 or CYP4Z1 or CYP4F12 or CYP4X1 or CYP4F8 or CYP2B6 or CYP2F1 or CYP2A13 or CYP2A7 or CYP2A6 or CYP3A7-CYP3A51P
   Evidence: PMID 8651708
   MetaNetX MNXR103864 Closed in the default model.

19. MAR00948, EC 1.14.14.1
   arachidonate + FADH2 + O2 → 8,9-EET + FAD + H2O  (endoplasmic reticulum)
   Genes: CYP3A43 or CYP2D6 or CYP3A5 or CYP2C18 or CYP2E1 or CYP2J2 or CYP19A1 or CYP1B1 or CYP2C9 or CYP2C8 or CYP1A1 or CYP1A2 or CYP4B1 or CYP2U1 or CYP3A4 or CYP3A7 or CYP2C19 or CYP2S1 or CYP4F11 or CYP4Z1 or CYP4F12 or CYP4X1 or CYP4F8 or CYP2B6 or CYP2F1 or CYP2A13 or CYP2A7 or CYP2A6 or CYP3A7-CYP3A51P
   Evidence: PMID 8651708
   MetaNetX MNXR103864

20. MAR00950, EC 1.14.14.1
   arachidonate + H+ + NADPH + O2 → 11,12-EET + H2O + NADP+  (cytosol)
   Genes: CYP3A43 or CYP2D6 or CYP3A5 or CYP2C18 or CYP2E1 or CYP2J2 or CYP19A1 or CYP1B1 or CYP2C9 or CYP2C8 or CYP1A1 or CYP1A2 or CYP4B1 or CYP2U1 or CYP3A4 or CYP3A7 or CYP2C19 or CYP2S1 or CYP4F11 or CYP4Z1 or CYP4F12 or CYP4X1 or CYP4F8 or CYP2B6 or CYP2F1 or CYP2A13 or CYP2A7 or CYP2A6
   KEGG R07050; MetaNetX MNXR110760 Closed in the default model.

21. MAR00953, EC 3.3.2.9, 3.3.2.10
   11,12-EET + H2O → 11,12-DHET  (cytosol)
   Genes: EPHX2 or EPHX1
   KEGG R07109; MetaNetX MNXR110817

22. MAR01065, EC 1.1.1.35, 1.3.3.6, 2.3.1.154, 2.3.1.16, 3.1.2.2, 4.2.1.17, 5.1.99.4, 6.2.1.-
   11,12-EET + ATP + CoA + 2 H2O + NAD+ + O2 → 9,10-epoxy-(6Z,12Z)-octadecadienoic acid + acetyl-CoA + AMP + H2O2 + NADH + PPi  (cytosol)
   Genes: ACAA1 or HSD17B10 or HADHA or ACOX3 or ACOT7 or ACOT8 or ACOT2 or ECHS1 or SLC27A1 or HSD17B4 or BAAT or HADHB or HADH or SLC27A2 or SLC27A3 or AASDH or ACOX1 or ACSF2 or SLC27A4 or ACAA2 or ACSF3 or ACOT4 or ACOT1 or AMACR

23. MAR01066, EC 1.1.1.35, 1.3.3.6, 2.3.1.154, 2.3.1.16, 3.1.2.2, 4.2.1.17, 5.1.99.4, 6.2.1.-
   9,10-epoxy-(6Z,12Z)-octadecadienoic acid + ATP + CoA + 2 H2O + NAD+ + O2 → 7,8-epoxy-(4Z,10Z)-hexadecadienoic acid + acetyl-CoA + AMP + 2 H+ + H2O2 + NADH + PPi  (cytosol)
   Genes: ACAA1 or HSD17B10 or HADHA or ACOX3 or ACOT7 or ACOT8 or ACOT2 or ECHS1 or SLC27A1 or HSD17B4 or BAAT or HADHB or HADH or SLC27A2 or SLC27A3 or AASDH or ACOX1 or ACSF2 or SLC27A4 or ACAA2 or ACSF3 or ACOT4 or ACOT1 or AMACR

24. MAR01067, EC 1.1.1.35, 1.3.3.6, 2.3.1.154, 2.3.1.16, 3.1.2.2, 4.2.1.17, 5.1.99.4, 6.2.1.-
   7,8-epoxy-(4Z,10Z)-hexadecadienoic acid + ATP + CoA + 2 H2O + NAD+ + O2 → 5,6-epoxy-(8Z)-tetradecenoic acid + acetyl-CoA + AMP + H2O2 + NADH + PPi  (cytosol)
   Genes: ACAA1 or HSD17B10 or HADHA or ACOX3 or ACOT7 or ACOT8 or ACOT2 or ECHS1 or SLC27A1 or HSD17B4 or BAAT or HADHB or HADH or SLC27A2 or SLC27A3 or AASDH or ACOX1 or ACSF2 or SLC27A4 or ACAA2 or ACSF3 or ACOT4 or ACOT1 or AMACR

25. MAR00951, EC 1.14.14.1
   arachidonate + FADH2 + O2 → 11,12-EET + FAD + H2O  (cytosol)
   Genes: CYP3A43 or CYP2D6 or CYP3A5 or CYP2C18 or CYP2E1 or CYP2J2 or CYP19A1 or CYP1B1 or CYP2C9 or CYP2C8 or CYP1A1 or CYP1A2 or CYP4B1 or CYP2U1 or CYP3A4 or CYP3A7 or CYP2C19 or CYP2S1 or CYP4F11 or CYP4Z1 or CYP4F12 or CYP4X1 or CYP4F8 or CYP2B6 or CYP2F1 or CYP2A13 or CYP2A7 or CYP2A6 or CYP3A7-CYP3A51P
   Evidence: PMID 8651708
   MetaNetX MNXR103863 Closed in the default model.

26. MAR00954, EC 1.14.14.1
   arachidonate + H+ + NADPH + O2 → 14,15-EET + H2O + NADP+  (cytosol)
   Genes: CYP3A43 or CYP2D6 or CYP3A5 or CYP2C18 or CYP2E1 or CYP2J2 or CYP19A1 or CYP1B1 or CYP2C9 or CYP2C8 or CYP1A1 or CYP1A2 or CYP4B1 or CYP2U1 or CYP3A4 or CYP3A7 or CYP2C19 or CYP2S1 or CYP4F11 or CYP4Z1 or CYP4F12 or CYP4X1 or CYP4F8 or CYP2B6 or CYP2F1 or CYP2A13 or CYP2A7 or CYP2A6
   KEGG R07048; MetaNetX MNXR110758 Closed in the default model.

27. MAR00957, EC 3.3.2.9, 3.3.2.10
   14,15-EET + H2O → 14,15-DHET  (cytosol)
   Genes: EPHX2 or EPHX1
   KEGG R07108; MetaNetX MNXR110816

28. MAR01068, EC 1.1.1.35, 1.3.3.6, 2.3.1.154, 2.3.1.16, 3.1.2.2, 4.2.1.17, 5.1.99.4, 6.2.1.-
   14,15-EET + ATP + CoA + 2 H2O + NAD+ + O2 → 12,13-epoxy-(6Z,9Z)-octadecadienoic acid + acetyl-CoA + AMP + H2O2 + NADH + PPi  (cytosol)
   Genes: ACAA1 or HSD17B10 or HADHA or ACOX3 or ACOT7 or ACOT8 or ACOT2 or ECHS1 or SLC27A1 or HSD17B4 or BAAT or HADHB or HADH or SLC27A2 or SLC27A3 or AASDH or ACOX1 or ACSF2 or SLC27A4 or ACAA2 or ACSF3 or ACOT4 or ACOT1 or AMACR

29. MAR01069, EC 1.1.1.35, 1.3.3.6, 2.3.1.154, 2.3.1.16, 3.1.2.2, 4.2.1.17, 5.1.99.4, 6.2.1.-
   12,13-epoxy-(6Z,9Z)-octadecadienoic acid + ATP + CoA + 2 H2O + NAD+ + O2 → 10,11-epoxy-(4Z,7Z)-hexadecadienoic acid + acetyl-CoA + AMP + 2 H+ + H2O2 + NADH + PPi  (cytosol)
   Genes: ACAA1 or HSD17B10 or HADHA or ACOX3 or ACOT7 or ACOT8 or ACOT2 or ECHS1 or SLC27A1 or HSD17B4 or BAAT or HADHB or HADH or SLC27A2 or SLC27A3 or AASDH or ACOX1 or ACSF2 or SLC27A4 or ACAA2 or ACSF3 or ACOT4 or ACOT1 or AMACR

30. MAR01070, EC 1.1.1.35, 1.3.3.6, 2.3.1.154, 2.3.1.16, 3.1.2.2, 4.2.1.17, 5.1.99.4, 6.2.1.-
   10,11-epoxy-(4Z,7Z)-hexadecadienoic acid + ATP + CoA + H+ + 2 H2O + NAD+ + O2 → 8,9-epoxy-(5Z)-tetradecenoic acid + acetyl-CoA + AMP + H2O2 + NADH + PPi  (cytosol)
   Genes: ACAA1 or HSD17B10 or HADHA or ACOX3 or ACOT7 or ACOT8 or ACOT2 or ECHS1 or SLC27A1 or HSD17B4 or BAAT or HADHB or HADH or SLC27A2 or SLC27A3 or AASDH or ACOX1 or ACSF2 or SLC27A4 or ACAA2 or ACSF3 or ACOT4 or ACOT1 or AMACR

31. MAR00955, EC 1.14.14.1
   arachidonate + FADH2 + O2 → 14,15-EET + FAD + H2O  (cytosol)
   Genes: CYP3A43 or CYP2D6 or CYP3A5 or CYP2C18 or CYP2E1 or CYP2J2 or CYP19A1 or CYP1B1 or CYP2C9 or CYP2C8 or CYP1A1 or CYP1A2 or CYP4B1 or CYP2U1 or CYP3A4 or CYP3A7 or CYP2C19 or CYP2S1 or CYP4F11 or CYP4Z1 or CYP4F12 or CYP4X1 or CYP4F8 or CYP2B6 or CYP2F1 or CYP2A13 or CYP2A7 or CYP2A6 or CYP3A7-CYP3A51P
   Evidence: PMID 8651708
   MetaNetX MNXR103865 Closed in the default model.

32. MAR00956, EC 1.14.14.1
   arachidonate + FADH2 + O2 → 14,15-EET + FAD + H2O  (endoplasmic reticulum)
   Genes: CYP3A43 or CYP2D6 or CYP3A5 or CYP2C18 or CYP2E1 or CYP2J2 or CYP19A1 or CYP1B1 or CYP2C9 or CYP2C8 or CYP1A1 or CYP1A2 or CYP4B1 or CYP2U1 or CYP3A4 or CYP3A7 or CYP2C19 or CYP2S1 or CYP4F11 or CYP4Z1 or CYP4F12 or CYP4X1 or CYP4F8 or CYP2B6 or CYP2F1 or CYP2A13 or CYP2A7 or CYP2A6 or CYP3A7-CYP3A51P
   Evidence: PMID 8651708
   MetaNetX MNXR103865

33. MAR00958, EC 1.13.11.34
   arachidonate + O2 → 5(S)-HPETE  (cytosol)
   Genes: ALOX5
   Evidence: PMID 3118366, 3164719, 3006030
   KEGG R01595; MetaNetX MNXR124874 Closed in the default model.

34. MAR00959, EC 1.13.11.34
   5(S)-HPETE → H2O + leukotriene A4  (cytosol)
   Genes: ALOX5
   Evidence: PMID 3164719, 3118366, 3006030
   KEGG R03058; MetaNetX MNXR107920 Closed in the default model.

35. MAR00960, EC 1.11.1.9
   5(S)-HPETE + 2 GSH → 5(S)-HETE + GSSG + H2O  (cytosol)
   Genes: GPX7 or PRDX6 or GPX8 or GPX4 or GPX2 or GPX6 or GPX3 or GPX5 or GPX1
   KEGG R07034; MetaNetX MNXR110745 Closed in the default model.

36. MAR00961, EC 1.13.11.31
   5(S)-HETE + 2 H+ + O2 → H2O + leukotriene B4  (cytosol)
   Genes: ALOX12
   Evidence: PMID 1326548, 7929234
   MetaNetX MNXR103948

37. Carbonyl Reductase (NADPH) (MAR03886), EC 1.1.1.184
   leukotriene B4 + NADP+ → 5-oxo-12-HETE + H+ + NADPH  (cytosol)
   Genes: CBR1 or CBR3
   Evidence: PMID 1326548, 7929234
   MetaNetX MNXR103916 Closed in the default model.

38. MAR00979
   5-oxo-12-HETE ⇌ 5-oxo-6-trans-LTB4  (cytosol)
   Evidence: PMID 1326548, 7929234
   MetaNetX MNXR103915

39. Leukotriene-B4 20-Monooxygenase (MAR03909), EC 1.14.13.30
   H+ + leukotriene B4 + NADPH + O2 → 5,12,20-TriHETE + H2O + NADP+  (cytosol)
   Evidence: PMID 10224163, 2377602, 9837935
   MetaNetX MNXR103940

40. MAR00969, EC 1.14.13.30
   5(S)-HETE + H+ + NADPH + O2 → 20-hydroxy-5S-HETE + H2O + NADP+  (cytosol)
   Genes: CYP4F11 or CYP4F22 or CYP4F2 or CYP4F8 or CYP4F3
   Evidence: PMID 7929234, 1326548
   MetaNetX MNXR103917

41. MAR00971, EC 1.13.11.34
   5(S)-HETE + 2 H+ + O2 → 5,15-DiHETE + H2O  (cytosol)
   Genes: ALOX5
   Evidence: PMID 1326548, 7929234
   MetaNetX MNXR103918

42. MAR00973, EC 1.1.1.184
   5(S)-HETE + NADP+ ⇌ 5-oxo-ETE + H+ + NADPH  (cytosol)
   Genes: DHRS4 or CBR1 or CBR3
   Evidence: PMID 1326548, 7929234
   MetaNetX MNXR103919

43. MAR00976, EC 1.13.11.31
   5-oxo-ETE + 2 H+ + O2 → 5-oxo-12-HETE + H2O  (cytosol)
   Genes: ALOX12
   Evidence: PMID 7929234, 1326548
   MetaNetX MNXR103949

44. Arachidonate 12-Lipoxygenase (MAR03932), EC 1.13.11.31
   2 5-oxo-ETE + O2 → 2 5-oxo-12-HETE  (cytosol)
   Genes: ALOX12
   Evidence: PMID 1326548, 7929234
   MetaNetX MNXR103949 Closed in the default model.

45. MAR00963, EC 1.11.1.9
   5(S)-HPETE + 2 GSH → 5(S)-HETE + GSSG + H2O  (mitochondria)
   Genes: GPX7 or PRDX6 or GPX8 or GPX4 or GPX2 or GPX6 or GPX3 or GPX5 or GPX1
   KEGG R07034; MetaNetX MNXR110745

46. MAR00964, EC 1.13.11.31
   5(S)-HETE + 2 H+ + O2 → H2O + leukotriene B4  (mitochondria)
   Genes: ALOX12
   Evidence: PMID 1326548, 7929234
   MetaNetX MNXR103948

47. Carbonyl Reductase (NADPH) (MAR03887), EC 1.1.1.184
   leukotriene B4 + NADP+ → H+ + NADPH + 5-oxo-12-HETE  (mitochondria)
   Genes: DHRS4
   Evidence: PMID 1326548, 7929234
   MetaNetX MNXR103916 Closed in the default model.

48. Carbonyl Reductase (NADPH) (MAR03894), EC 1.1.1.184
   5(S)-HETE + NADP+ → H+ + NADPH + 5-oxo-ETE  (mitochondria)
   Genes: DHRS4
   Evidence: PMID 1326548, 7929234
   MetaNetX MNXR103919 Closed in the default model.

49. Arachidonate 12-Lipoxygenase (MAR03934), EC 1.13.11.31
   O2 + 2 5-oxo-ETE → 2 5-oxo-12-HETE  (mitochondria)
   Evidence: PMID 1326548, 7929234
   MetaNetX MNXR103949 Closed in the default model.

50. MAR00967, EC 1.13.11.31
   5(S)-HETE + 2 H+ + O2 → H2O + leukotriene B4  (endoplasmic reticulum)
   Genes: ALOX12
   Evidence: PMID 1326548, 7929234
   MetaNetX MNXR103948 Closed in the default model.

51. MAR00980, EC 1.1.1.184
   5,12-DiHETE + NADP+ → 5-oxo-12-HETE + H+ + NADPH  (cytosol)
   Genes: DHRS4 or CBR1 or CBR3
   Evidence: PMID 7929234, 1326548
   MetaNetX MNXR103916 Closed in the default model.

52. MAR00981, EC 1.14.13.30
   5,12-DiHETE + H+ + NADPH + O2 → 5,12,20-TriHETE + H2O + NADP+  (cytosol)
   Genes: CYP4F11 or CYP4F22 or CYP4F2 or CYP4F8 or CYP4F3
   Evidence: PMID 9837935, 2377602, 10224163
   MetaNetX MNXR103940 Closed in the default model.

53. MAR00983, EC 1.13.11.33
   arachidonate + O2 → 15(S)-HPETE  (cytosol)
   Genes: ALOX15 or ALOX15B
   KEGG R01593; MetaNetX MNXR107075 Closed in the default model.

54. MAR00991, EC 1.14.14.1
   15(S)-HPETE ⇌ 15H-11,12-EETA  (cytosol)
   Genes: CYP3A43 or CYP2D6 or CYP3A5 or CYP2C18 or CYP2E1 or CYP2J2 or CYP19A1 or CYP1B1 or CYP2C9 or CYP2C8 or CYP1A1 or CYP1A2 or CYP4B1 or CYP2U1 or CYP3A4 or CYP3A7 or CYP2C19 or CYP2S1 or CYP4F11 or CYP4Z1 or CYP4F12 or CYP4X1 or CYP4F8 or CYP2B6 or CYP2F1 or CYP2A13 or CYP2A7 or CYP2A6
   KEGG R07042; MetaNetX MNXR110752

55. MAR00992, EC 1.14.14.1
   11,12,15-THETA ⇌ 15H-11,12-EETA + H2O  (cytosol)
   Genes: CYP3A43 or CYP2D6 or CYP3A5 or CYP2C18 or CYP2E1 or CYP2J2 or CYP19A1 or CYP1B1 or CYP2C9 or CYP2C8 or CYP1A1 or CYP1A2 or CYP4B1 or CYP2U1 or CYP3A4 or CYP3A7 or CYP2C19 or CYP2S1 or CYP4F11 or CYP4Z1 or CYP4F12 or CYP4X1 or CYP4F8 or CYP2B6 or CYP2F1 or CYP2A13 or CYP2A7 or CYP2A6
   KEGG R07044; MetaNetX MNXR110754

56. MAR00993, EC 1.14.14.1
   11h-14,15-EETA ⇌ 15(S)-HPETE  (cytosol)
   Genes: CYP3A43 or CYP2D6 or CYP3A5 or CYP2C18 or CYP2E1 or CYP2J2 or CYP19A1 or CYP1B1 or CYP2C9 or CYP2C8 or CYP1A1 or CYP1A2 or CYP4B1 or CYP2U1 or CYP3A4 or CYP3A7 or CYP2C19 or CYP2S1 or CYP4F11 or CYP4Z1 or CYP4F12 or CYP4X1 or CYP4F8 or CYP2B6 or CYP2F1 or CYP2A13 or CYP2A7 or CYP2A6
   KEGG R07043; MetaNetX MNXR110753

57. MAR01015, EC 1.13.11.34
   15(S)-HPETE + O2 → 5,6-epoxytetraene + H2O2  (cytosol)
   Genes: ALOX5
   Evidence: PMID 9870464, 11323741
   MetaNetX MNXR103777 Closed in the default model.

58. MAR01020, EC 3.3.2.9, 3.3.2.10
   5,6-epoxytetraene + H2O ⇌ lipoxin B4  (cytosol)
   Genes: EPHX2 or EPHX1
   Evidence: PMID 11323741, 9870464
   KEGG R07032; MetaNetX MNXR103779, MNXR110744

59. MAR01025, EC 3.3.2.9, 3.3.2.10
   5,6-epoxytetraene + H2O → lipoxin A4  (cytosol)
   Genes: EPHX2 or EPHX1
   Evidence: PMID 9870464, 11323741
   KEGG R07031; MetaNetX MNXR103780, MNXR110743 Closed in the default model.

60. MAR00985, EC 1.13.11.33
   arachidonate + O2 → 15(S)-HPETE  (nucleus)
   Genes: ALOX15 or ALOX15B
   KEGG R01593

61. MAR01011, EC 1.13.11.31
   14,15-DiHETE ⇌ 15(S)-HPETE  (nucleus)
   Genes: ALOX12
   Evidence: PMID 10224163
   KEGG R07043; MetaNetX MNXR103778

62. MAR01016, EC 1.13.11.34
   15(S)-HPETE + O2 → 5,6-epoxytetraene + H2O2  (nucleus)
   Genes: ALOX5
   Evidence: PMID 9870464, 11323741
   MetaNetX MNXR103777 Closed in the default model.

63. MAR01021, EC 3.3.2.9, 3.3.2.10
   5,6-epoxytetraene + H2O ⇌ lipoxin B4  (nucleus)
   Genes: EPHX2 or EPHX1
   Evidence: PMID 11323741, 9870464
   KEGG R07032; MetaNetX MNXR103779, MNXR110744

64. MAR01026, EC 3.3.2.9, 3.3.2.10
   5,6-epoxytetraene + H2O ⇌ lipoxin A4  (nucleus)
   Genes: EPHX2 or EPHX1
   Evidence: PMID 9870464, 11323741
   KEGG R07031; MetaNetX MNXR110743

65. MAR00986, EC 1.13.11.33
   arachidonate + O2 → 15(S)-HPETE  (endoplasmic reticulum)
   Genes: ALOX15 or ALOX15B
   KEGG R01593

66. MAR01017, EC 1.13.11.34
   15(S)-HPETE + O2 → 5,6-epoxytetraene + H2O2  (endoplasmic reticulum)
   Genes: ALOX5
   Evidence: PMID 9870464, 11323741
   MetaNetX MNXR103777

67. MAR01022, EC 3.3.2.9, 3.3.2.10
   5,6-epoxytetraene + H2O ⇌ lipoxin B4  (endoplasmic reticulum)
   Genes: EPHX2 or EPHX1
   Evidence: PMID 11323741, 9870464
   KEGG R07032; MetaNetX MNXR103779, MNXR110744

68. MAR01027, EC 3.3.2.9, 3.3.2.10
   5,6-epoxytetraene + H2O ⇌ lipoxin A4  (endoplasmic reticulum)
   Genes: EPHX2 or EPHX1
   Evidence: PMID 9870464, 11323741
   KEGG R07031; MetaNetX MNXR103780, MNXR110743

69. MAR00994, EC 1.14.14.1
   11,14,15-THETA ⇌ 11h-14,15-EETA + H2O  (cytosol)
   Genes: CYP3A43 or CYP2D6 or CYP3A5 or CYP2C18 or CYP2E1 or CYP2J2 or CYP19A1 or CYP1B1 or CYP2C9 or CYP2C8 or CYP1A1 or CYP1A2 or CYP4B1 or CYP2U1 or CYP3A4 or CYP3A7 or CYP2C19 or CYP2S1 or CYP4F11 or CYP4Z1 or CYP4F12 or CYP4X1 or CYP4F8 or CYP2B6 or CYP2F1 or CYP2A13 or CYP2A7 or CYP2A6
   KEGG R07045; MetaNetX MNXR110755

70. MAR00995, EC 1.14.99.1
   arachidonate + H+ + NADPH + O2 → 15(R)-HETE + H2O + NADP+  (cytosol)
   Genes: PTGS2 or PTGS1

71. MAR00998, EC 1.13.11.34
   15(R)-HETE + O2 → (5S,6S)-epoxy-(15R)-hydroxy-ETE + H2O  (cytosol)
   Genes: ALOX5
   Evidence: PMID 11323741, 11323741, 9870464
   MetaNetX MNXR103597

72. MAR01002, EC 3.3.2.9, 3.3.2.10
   (5S,6S)-epoxy-(15R)-hydroxy-ETE + H2O ⇌ 15-epi-lipoxin A4  (cytosol)
   Genes: EPHX2 or EPHX1
   Evidence: PMID 11323741, 9870464, 11323741
   MetaNetX MNXR103586

73. MAR01006, EC 3.3.2.9, 3.3.2.10
   (5S,6S)-epoxy-(15R)-hydroxy-ETE + H2O ⇌ 15-epi-lipoxin B4  (cytosol)
   Genes: EPHX2 or EPHX1
   Evidence: PMID 11323741, 11323741, 9870464
   MetaNetX MNXR103588

74. MAR00997, EC 1.14.99.1
   arachidonate + H+ + NADPH + O2 → 15(R)-HETE + H2O + NADP+  (endoplasmic reticulum)
   Genes: PTGS2 or PTGS1

75. MAR01000, EC 1.13.11.34
   15(R)-HETE + O2 → (5S,6S)-epoxy-(15R)-hydroxy-ETE + H2O  (endoplasmic reticulum)
   Genes: ALOX5
   Evidence: PMID 11323741, 11323741, 9870464
   MetaNetX MNXR103597

76. MAR01004, EC 3.3.2.9, 3.3.2.10
   (5S,6S)-epoxy-(15R)-hydroxy-ETE + H2O ⇌ 15-epi-lipoxin A4  (endoplasmic reticulum)
   Genes: EPHX2 or EPHX1
   Evidence: PMID 11323741, 9870464, 11323741
   MetaNetX MNXR103586

77. MAR01008, EC 3.3.2.9, 3.3.2.10
   (5S,6S)-epoxy-(15R)-hydroxy-ETE + H2O ⇌ 15-epi-lipoxin B4  (endoplasmic reticulum)
   Genes: EPHX2 or EPHX1
   Evidence: PMID 11323741, 11323741, 9870464
   MetaNetX MNXR103588

78. MAR01010, EC 1.13.11.31
   14,15-DiHETE → 15(S)-HPETE  (cytosol)
   Genes: ALOX12
   Evidence: PMID 10224163
   KEGG R07043; MetaNetX MNXR103778 Closed in the default model.

79. MAR01013, EC 1.13.11.34
   14,15-DiHETE + 2 H+ + O2 → H2O + lipoxin B4  (cytosol)
   Genes: ALOX5
   Evidence: PMID 9870464, 11323741
   MetaNetX MNXR103782

80. MAR01014, EC 1.13.11.34
   14,15-DiHETE + 2 H+ + O2 → H2O + lipoxin B4  (nucleus)
   Genes: ALOX5
   Evidence: PMID 9870464, 11323741
   MetaNetX MNXR103782

81. MAR01029, EC 1.13.11.31
   arachidonate + O2 → 12(S)-HPETE  (cytosol)
   Genes: ALOX12
   KEGG R01596; MetaNetX MNXR107078 Closed in the default model.

82. MAR01037, EC 1.13.11.31
   12(S)-HPETE + 2 GSH → 12(S)-HETE + GSSG + H2O  (cytosol)
   Genes: ALOX12

83. MAR01040
   12(S)-HETE + NADP+ → 12-oxoETE + H+ + NADPH  (cytosol)

84. MAR01071, EC 1.14.13.30
   12(S)-HETE + H+ + NADPH + O2 → 12,20-diHETE + H2O + NADP+  (cytosol)
   Genes: CYP4F11 or CYP4F22 or CYP4F2 or CYP4F8 or CYP4F3
   Evidence: PMID 3040745
   MetaNetX MNXR103946

85. MAR01073, EC 1.13.11.31
   12(S)-HETE + 2 H+ + O2 → 11,12-dihydroxy-(5E,7E,9E,14Z)-eicosatetraenoate + H2O  (cytosol)
   Genes: ALOX12

86. MAR01074, EC 1.3.1.-
   12(S)-HETE + H+ + NADH ⇌ 12-hetre + NAD+  (cytosol)
   Genes: PTGR1 or HSD17B12 or TECRL

87. MAR01075, EC 1.13.11.34
   12(S)-HETE + 2 H+ + O2 → H2O + leukotriene B4  (cytosol)
   Genes: ALOX5
   Evidence: PMID 9837935, 2377602, 10224163
   MetaNetX MNXR103939 Closed in the default model.

88. MAR01041, EC 5.4.4.-
   12(S)-HPETE ⇌ hepoxilin B3  (cytosol)
   KEGG R07040; MetaNetX MNXR110750

89. MAR01042
   H2O + hepoxilin B3 ⇌ trioxilin B3  (cytosol)
   KEGG R07037; MetaNetX MNXR110747

90. MAR01043, EC 1.11.1.9
   12(S)-HPETE ⇌ hepoxilin A3  (cytosol)
   Genes: GPX7 or PRDX6 or GPX8 or GPX4 or GPX2 or GPX6 or GPX3 or GPX5 or GPX1
   Evidence: PMID 9837935, 3942774, 2377602, 10224163
   KEGG R07039; MetaNetX MNXR103944, MNXR110749

91. MAR01050, EC 2.5.1.18
   GSH + hepoxilin A3 ⇌ hepoxilin A3-c  (cytosol)
   Genes: MGST1 or GSTO2 or GSTP1 or MGST2 or GSTT2 or GSTZ1 or GSTT2B or GSTM1 or GSTM5 or GSTM3 or MGST3 or PTGES or GSTO1 or HPGDS or GSTM4 or GSTA4 or GSTA3 or GSTA5 or GSTK1 or GSTM2 or GSTA1 or GSTA2
   Evidence: PMID 9755286
   MetaNetX MNXR103945

92. MAR01055, EC 3.3.2.9, 3.3.2.10
   H2O + hepoxilin A3 ⇌ trioxilin A3  (cytosol)
   Genes: EPHX2 or EPHX1
   Evidence: PMID 3942774
   MetaNetX MNXR103943

93. MAR01059, EC 1.14.13.30
   H+ + hepoxilin A3 + NADPH + O2 → 20-OH-hepoxilin A3 + H2O + NADP+  (cytosol)
   Genes: CYP4F11 or CYP4F22 or CYP4F2 or CYP4F8 or CYP4F3
   Evidence: PMID 9837935, 2377602, 10224163
   MetaNetX MNXR103942

94. MAR01030, EC 1.13.11.31
   arachidonate + O2 → 12(S)-HPETE  (extracellular)
   Genes: ALOX12
   KEGG R01596; MetaNetX MNXR107078 Closed in the default model.

95. MAR01045, EC 1.11.1.9
   12(S)-HPETE ⇌ hepoxilin A3  (extracellular)
   Genes: GPX7 or PRDX6 or GPX8 or GPX4 or GPX2 or GPX6 or GPX3 or GPX5 or GPX1
   Evidence: PMID 9837935, 3942774, 2377602, 10224163
   KEGG R07039; MetaNetX MNXR103944

96. MAR01033, EC 1.13.11.31
   arachidonate + O2 → 12(S)-HPETE  (endoplasmic reticulum)
   Genes: ALOX12
   KEGG R01596; MetaNetX MNXR107078

97. MAR01039, EC 1.13.11.31
   12(S)-HPETE + 2 GSH → 12(S)-HETE + GSSG + H2O  (endoplasmic reticulum)
   Genes: ALOX12

98. MAR01072, EC 1.14.13.30
   12(S)-HETE + H+ + NADPH + O2 → 12,20-diHETE + H2O + NADP+  (endoplasmic reticulum)
   Genes: CYP4F11 or CYP4F22 or CYP4F2 or CYP4F8 or CYP4F3
   Evidence: PMID 3040745
   MetaNetX MNXR103946

99. MAR01077, EC 1.13.11.34
   12(S)-HETE + 2 H+ + O2 → H2O + leukotriene B4  (endoplasmic reticulum)
   Genes: ALOX5
   Evidence: PMID 9837935, 2377602, 10224163
   MetaNetX MNXR103939 Closed in the default model.

100. MAR01049, EC 1.11.1.9
   12(S)-HPETE ⇌ hepoxilin A3  (endoplasmic reticulum)
   Genes: GPX7 or PRDX6 or GPX8 or GPX4 or GPX2 or GPX6 or GPX3 or GPX5 or GPX1
   Evidence: PMID 9837935, 3942774, 2377602, 10224163
   KEGG R07039; MetaNetX MNXR103944

101. MAR01057, EC 3.3.2.9, 3.3.2.10
   H2O + hepoxilin A3 ⇌ trioxilin A3  (endoplasmic reticulum)
   Genes: EPHX2 or EPHX1
   Evidence: PMID 3942774
   MetaNetX MNXR103943

102. MAR01061, EC 1.14.13.30
   H+ + hepoxilin A3 + NADPH + O2 → 20-OH-hepoxilin A3 + H2O + NADP+  (endoplasmic reticulum)
   Genes: CYP4F11 or CYP4F22 or CYP4F2 or CYP4F8 or CYP4F3
   Evidence: PMID 9837935, 2377602, 10224163
   MetaNetX MNXR103942

103. MAR01062, EC 1.13.11.31
   arachidonate + O2 → 8(S)-HPETE  (cytosol)
   Genes: ALOX12
   KEGG R07053; MetaNetX MNXR110763

104. MAR01063, EC 1.13.11.31
   8(S)-HPETE + 2 GSH → 8(S)-HETE + GSSG + H2O  (cytosol)
   Genes: ALOX12

105. MAR01064, EC 1.13.11.31
   arachidonate + O2 → (11R)-HPETE  (cytosol)
   Genes: ALOX12
   KEGG R07047; MetaNetX MNXR110757

106. MAR03015, EC 3.1.2.2, 3.1.2.22
   arachidonyl-CoA + H2O → arachidonate + CoA + H+  (peroxisome)
   Genes: ACOT7 or ACOT2 or PPT1 or BAAT or ACOT4 or ACOT1 or ACOT6 or PPT2 or EGFL8
   Evidence: PMID 10092594, 6151837
   KEGG R08183; MetaNetX MNXR105320, MNXR99131

107. MAR00987, EC 1.13.11.33
   arachidonate + O2 → 15(S)-HPETE  (peroxisome)
   Genes: ALOX15 or ALOX15B
   KEGG R01593

108. MAR01018, EC 1.13.11.34
   15(S)-HPETE + O2 → 5,6-epoxytetraene + H2O2  (peroxisome)
   Genes: ALOX5
   Evidence: PMID 9870464, 11323741
   MetaNetX MNXR103777

109. MAR01023, EC 3.3.2.9, 3.3.2.10
   5,6-epoxytetraene + H2O ⇌ lipoxin B4  (peroxisome)
   Genes: EPHX2 or EPHX1
   Evidence: PMID 11323741, 9870464
   KEGG R07032; MetaNetX MNXR103779, MNXR110744

110. MAR01028, EC 3.3.2.9, 3.3.2.10
   5,6-epoxytetraene + H2O ⇌ lipoxin A4  (peroxisome)
   Genes: EPHX2 or EPHX1
   Evidence: PMID 9870464, 11323741
   KEGG R07031; MetaNetX MNXR103780, MNXR110743

111. MAR00996, EC 1.14.99.1
   arachidonate + H+ + NADPH + O2 → 15(R)-HETE + H2O + NADP+  (peroxisome)
   Genes: PTGS2 or PTGS1

112. MAR00999, EC 1.13.11.34
   15(R)-HETE + O2 → (5S,6S)-epoxy-(15R)-hydroxy-ETE + H2O  (peroxisome)
   Genes: ALOX5
   Evidence: PMID 11323741, 11323741, 9870464
   MetaNetX MNXR103597

113. MAR01003, EC 3.3.2.9, 3.3.2.10
   (5S,6S)-epoxy-(15R)-hydroxy-ETE + H2O ⇌ 15-epi-lipoxin A4  (peroxisome)
   Genes: EPHX2 or EPHX1
   Evidence: PMID 11323741, 9870464, 11323741
   MetaNetX MNXR103586

114. MAR01007, EC 3.3.2.9, 3.3.2.10
   (5S,6S)-epoxy-(15R)-hydroxy-ETE + H2O ⇌ 15-epi-lipoxin B4  (peroxisome)
   Genes: EPHX2 or EPHX1
   Evidence: PMID 11323741, 11323741, 9870464
   MetaNetX MNXR103588

115. MAR01034, EC 1.13.11.31
   arachidonate + O2 → 12(S)-HPETE  (peroxisome)
   Genes: ALOX12
   KEGG R01596; MetaNetX MNXR107078

116. MAR01048, EC 1.11.1.9
   12(S)-HPETE ⇌ hepoxilin A3  (peroxisome)
   Genes: GPX7 or PRDX6 or GPX8 or GPX4 or GPX2 or GPX6 or GPX3 or GPX5 or GPX1
   Evidence: PMID 9837935, 3942774, 2377602, 10224163
   KEGG R07039; MetaNetX MNXR103944

117. MAR01054, EC 2.5.1.18
   GSH + hepoxilin A3 ⇌ hepoxilin A3-c  (peroxisome)
   Genes: MGST1 or GSTO2 or GSTP1 or MGST2 or GSTT2 or GSTZ1 or GSTT2B or GSTM1 or GSTM5 or GSTM3 or MGST3 or PTGES or GSTO1 or HPGDS or GSTM4 or GSTA4 or GSTA3 or GSTA5 or GSTK1 or GSTM2 or GSTA1 or GSTA2
   Evidence: PMID 9755286
   MetaNetX MNXR103945

118. MAR01058, EC 3.3.2.9, 3.3.2.10
   H2O + hepoxilin A3 ⇌ trioxilin A3  (peroxisome)
   Genes: EPHX2 or EPHX1
   Evidence: PMID 3942774
   MetaNetX MNXR103943